De Novo Triacylglycerol Biosynthesis TG(18:2(9Z,12Z)/22:1(13Z)/22:2(13Z,16Z)) (SMP0066822, PW067832)

Organism: Mus musculus
Category: Metabolic

Description
A triglyceride (TG, triacylglycerol, TAG, or triacylglyceride) is an ester derived from glycerol and three fatty acids. Triglycerides are the main constituents of body fat in humans and other animals, as well as vegetable fat. They are also present in the blood to enable the bidirectional transference of adipose fat and blood glucose from the liver, and are a major component of human skin oils (Wikipedia). De novo biosynthesis of triglycerides is also known as the phosphatidic acid pathway, and it is mainly associated with the liver and adipose tissue. All membrane-localized enzymes are coloured dark green in the image. First, dihydroxyacetone phosphate (or glycerone phosphate) from glycolysis is used by the cytosolic enzyme glycerol-3-phosphate dehydrogenase [NAD(+)] to synthesize sn-glycerol 3-phosphate. Second, the mitochondrial outer membrane enzyme glycerol-3-phosphate acyltransferase esterifies an acyl-group to the sn-1 position of sn-glycerol 3-phosphate to form 1-acyl-sn-glycerol 3-phosphate (lysophosphatidic acid or LPA). The next three steps are localized to the endoplasmic reticulum membrane. The enzyme 1-acyl-sn-glycerol-3-phosphate acyltransferase converts LPA into phosphatidic acid (1,2-diacyl-sn-glycerol 3-phosphate) by esterifying an acyl-group to the sn-2 position of the glycerol backbone. Next, magnesium-dependent phosphatidate phosphatase catalyzes the conversion of phosphatidic acid into diacylglycerol. Last, the enzyme diacylglycerol O-acyltransferase synthesizes triacylglycerol from diacylglycerol and a fatty acyl-CoA.

Steps
1. NADH + Dihydroxyacetone phosphate + Hydrogen Ion => NAD + Glycerol 3-phosphate; catalysed by Glycerol-3-phosphate dehydrogenase [NAD(+)], cytoplasmic (Gpd1)
2. Linoleoyl-CoA + Glycerol 3-phosphate => Coenzyme A + LPA(18:2(9Z,12Z)/0:0); catalysed by Glycerol-3-phosphate acyltransferase 1, mitochondrial (Gpam)
3. Transport: LPA(18:2(9Z,12Z)/0:0) [Mitochondrial Outer Membrane] => LPA(18:2(9Z,12Z)/0:0) [Endoplasmic Reticulum Membrane]
4. LPA(18:2(9Z,12Z)/0:0) + Erucoyl-CoA => Coenzyme A + PA(18:2(9Z,12Z)/22:1(13Z)); catalysed by 1-acyl-sn-glycerol-3-phosphate acyltransferase beta (Agpat2)
5. Water + PA(18:2(9Z,12Z)/22:1(13Z)) => DG(18:2(9Z,12Z)/22:1(13Z)/0:0) + Phosphate; catalysed by Phosphatidate phosphatase LPIN1 (Lpin1)
6. DG(18:2(9Z,12Z)/22:1(13Z)/0:0) + Docosadienoyl-CoA => Coenzyme A + TG(18:2(9Z,12Z)/22:1(13Z)/22:2(13Z,16Z)); catalysed by Diacylglycerol O-acyltransferase 1 (Dgat1)

Linked pathways
Glycolysis via Dihydroxyacetone phosphate

Proteins
Diacylglycerol O-acyltransferase 1 (Dgat1, Q9Z2A7); Glycerol-3-phosphate acyltransferase 1, mitochondrial (Gpam, Q61586); Phosphatidate phosphatase LPIN1 (Lpin1, Q91ZP3); 1-acyl-sn-glycerol-3-phosphate acyltransferase beta (Agpat2, Q8K3K7); Glycerol-3-phosphate dehydrogenase [NAD(+)], cytoplasmic (Gpd1, P13707)

Metabolites
Coenzyme A; DG(18:2(9Z,12Z)/22:1(13Z)/0:0); Dihydroxyacetone phosphate; Docosadienoyl-CoA; Erucoyl-CoA; Glycerol 3-phosphate; Hydrogen Ion; LPA(18:2(9Z,12Z)/0:0); Linoleoyl-CoA; NAD; NADH; PA(18:2(9Z,12Z)/22:1(13Z)); Phosphate; TG(18:2(9Z,12Z)/22:1(13Z)/22:2(13Z,16Z)); Water